One subsystem of Model Exported from COBRA Toolbox (hongzhonglu/yeast_GEM_multi_omics_analysis), a genome-scale metabolic model of Saccharomyces cerevisiae S288C: 25 reactions and 21 genes.

1. aspartate kinase
   ATP + L-aspartate -> 4-phospho-L-aspartate + ADP  (cytoplasm)
   Genes: HOM3

2. aspartate-semialdehyde dehydrogenase
   4-phospho-L-aspartate + H+ + NADPH -> L-aspartate 4-semialdehyde + NADP(+) + phosphate  (cytoplasm)
   Genes: HOM2

3. homoserine dehydrogenase (NADH)
   H+ + L-aspartate 4-semialdehyde + NADH -> L-homoserine + NAD  (cytoplasm)
   Genes: HOM6

4. homoserine kinase
   ATP + L-homoserine -> ADP + H+ + O-phospho-L-homoserine  (cytoplasm)
   Genes: THR1

5. threonine synthase
   H2O + O-phospho-L-homoserine -> L-threonine + phosphate  (cytoplasm)
   Genes: THR4

6. L-threonine deaminase
   L-threonine -> 2-oxobutanoate + ammonium  (cytoplasm)
   Genes: CHA1

7. homoserine dehydrogenase (NADP)
   H+ + L-aspartate 4-semialdehyde + NADPH -> L-homoserine + NADP(+)  (cytoplasm)
   Genes: HOM6

8. L-allo-threonine dehydrogenase
   L-allothreonine + NADP(+) <-> H+ + L-2-amino-3-oxobutanoate + NADPH  (cytoplasm)
   Genes: ORA1

9. glycine C-acetyltransferase
   CoA + L-2-amino-3-oxobutanoate -> acetyl-CoA + L-glycine  (cytoplasm)

10. glycine hydroxymethyltransferase
   L-serine + THF <-> 5,10-methylenetetrahydrofolate + H2O + L-glycine  (cytoplasm)
   Genes: SHM2
   Note: alternative MetaNetX ID MNXR124474 (PR #220)

11. L-2-amino-3-oxobutanoate decarboxylation (spontaneous)
   H+ + L-2-amino-3-oxobutanoate -> aminoacetone + CO2  (cytoplasm)

12. Aminoacetone:oxygen oxidoreductase(deaminating)(flavin-containing)
   aminoacetone + H2O + oxygen -> ammonium + hydrogen peroxide + methylglyoxal  (cytoplasm)

13. L-serine dehydrogenase
   L-serine + NADP(+) -> H+ + L-alpha-formylglycine + NADPH  (cytoplasm)
   Genes: ORA1

14. glycine hydroxymethyltransferase
   L-serine + THF <-> 5,10-methylenetetrahydrofolate + H2O + L-glycine  (cytoplasm)
   Genes: SHM1
   Note: alternative MetaNetX ID MNXR124474 (PR #220)

15. glycine cleavage system
   L-glycine + NAD + THF -> 5,10-methylenetetrahydrofolate + ammonium + CO2 + NADH  (cytoplasm)
   Genes: GCV3 and GCV1 and LPD1 and GCV2

16. glycine-cleavage complex (lipoamide)
   dihydrolipoamide + NAD -> H+ + lipoamide + NADH  (cytoplasm)
   Genes: (GCV3 and GCV1 and LPD1 and GCV2) or (KGD2 and LPD1 and KGD1)

17. L-threonine deaminase
   L-threonine -> 2-oxobutanoate + ammonium  (cytoplasm)
   Genes: ILV1

18. phosphoglycerate dehydrogenase
   3-phosphonato-D-glycerate(3-) + NAD -> 3-phospho-hydroxypyruvate + H+ + NADH  (cytoplasm)
   Genes: SER3 or SER33

19. phosphoserine transaminase
   3-phospho-hydroxypyruvate + L-glutamate -> 2-oxoglutarate + 3-phospho-serine  (cytoplasm)
   Genes: SER1

20. phosphoglycerate dehydrogenase
   NAD + 2-hydroxyglutarate <-> 2-oxoglutarate + H+ + NADH  (cytoplasm)
   Genes: SER33 or SER3
   Note: metabolites observed in metabolomics data (PR #156)

21. phosphoserine phosphatase (L-serine)
   3-phospho-serine + H2O -> L-serine + phosphate  (cytoplasm)
   Genes: SER2

22. cystathionine beta-synthase
   L-homocysteine + L-serine -> H2O + L-cystathionine  (cytoplasm)
   Genes: CYS4

23. L-serine deaminase
   L-serine -> ammonium + pyruvate  (cytoplasm)
   Genes: CHA1

24. acid phosphatase / phosphotransferase
   H2O + O-phospho-L-threonine -> L-threonine + phosphate  (cytoplasm)

25. D-O-Phosphoserine phosphohydrolase
   H2O + O-phosphonatooxy-D-serine(2-) <-> phosphate + D-Serine  (cytoplasm)

Subsystem: Glycine, serine and threonine metabolism